EMBL GEMs Kingella oralis ATCC 51147, a genome-scale metabolic model of Kingella oralis ATCC 51147: subsystems with one or two reactions
The model file names no subsystems; reactions are grouped by the subsystem or pathway that their identifiers have in BiGG, VMH, KEGG or MetaCyc, so a group may be only a fragment of its pathway.

Aminosugars metabolism
1. Phosphoacetylglucosamine mutase (ACGAMPM), EC 5.4.2.3
   N-Acetyl-D-glucosamine 6-phosphate <-> N-Acetyl-D-glucosamine 1-phosphate  (cytosol)

Carbohydrate Metabolism
1. Acetolactate decarboxylase (ACLDC), EC 4.1.1.5
   (S)-2-Acetolactate + H+ -> CO2 + R Acetoin  (cytosol)

Purine metabolism (De novo)
1. Phosphoribosylaminoimidazole carboxylase  ATP dependent (AIRC1)
   5-amino-1-(5-phospho-D-ribosyl)imidazole + ATP + CO2 + H2O -> 5-amino-1-(5-phospho-D-ribosyl)imidazole-4-carboxylate + ADP + 2 H+ + Phosphate  (cytosol)
   Genes: purE and H3L93_RS01390

TCA cycle
1. Pyruvate dehydrogenase (dihydrolipoamide dehydrogenase) reversible (PDHcr), EC 1.8.1.4
   NAD+ + Dihydrolipoamide -> H+ + NADH + Lipoamide  (cytosol)
   Genes: H3L93_RS02085 or lpdA
2. Oxoglutarate dehydrogenase (lipoamide) (AKGDa), EC 1.2.4.2
   2-Oxoglutarate + H+ + Lipoamide <-> CO2 + S Succinyldihydrolipoamide  (cytosol)
   Genes: H3L93_RS05375

Glycerolipid metabolism
1. Alcohol dehydrogenase  glycerol  NADP (ALCD19y), EC 1.1.1.72
   D-Glyceraldehyde + H+ + NADPH -> Glycerol + NADP+  (cytosol)
   Genes: H3L93_RS11425

Carbohydrates and related molecules
1. Arabinose reductase (ARABRr), EC 1.1.1.2, 1.1.1.21
   L-Arabinose + H+ + NADPH <-> NADP+ + L Arabinitol  (cytosol)
   Genes: H3L93_RS12590
2. Gluconokinase (GNKr), EC 2.7.1.12
   ATP + D Gluconate -> 6-Phospho-D-gluconate + ADP + H+  (cytosol)

Aromatic Compound degradation
1. Benzoylsuccinyl-CoA thiolase (BSCT)
   CoA + 4 H+ + O-Succinylbenzoyl-CoA <-> Succinyl-CoA + Benzoyl-CoA  (cytosol)
2. Succinyl:benzoate CoA transferase (SUCBZT1)
   4 H+ + Succinyl-CoA + Benzoate <-> Succinate + Benzoyl-CoA  (cytosol)

Pyrimidine metabolism
1. DCTP deaminase (DCTPD2), EC 3.5.4.13
   CTP + H+ + H2O -> Ammonium + UTP  (cytosol)
   Genes: dcd

UTP/CTP de novo Synthesis
1. DHORD3, EC 1.3.3.1
   (S)-Dihydroorotate + Menaquinone 6 <-> Orotate + Menaquinol 6  (cytosol)

Riboflavin metabolism
1. GTP cyclohydrolase II (GTPCII)
   GTP + 3 H2O -> Formate + 2 H+ + Diphosphate + 2 5 Diamino 6 hydroxy 4 5 phosphoribosylamino pyrimidine  (cytosol)
   Genes: WP_003793473.1 or WP_003797918.1
2. Diaminohydroxyphosphoribosylaminopyrimidine deaminase (DHPPDA)
   H+ + H2O + 2 5 Diamino 6 hydroxy 4 5 phosphoribosylamino pyrimidine -> 5-Amino-6-(5'-phosphoribosylamino)uracil + Ammonium  (cytosol)
   Genes: ribD

Lysine metabolism
1. D Lysine2 oxoglutarate aminotransferase (DLYSOXGAT)
   2-Oxoglutarate + D-Lysine <-> D-Glutamate + 6-Amino-2-oxohexanoate  (cytosol)
   Genes: H3L93_RS05620
2. D Lysinepyruvate aminotransferase (DLYSPYRAT)
   Pyruvate + D-Lysine <-> D-Alanine + 6-Amino-2-oxohexanoate  (cytosol)
   Genes: H3L93_RS05620

Fatty Acid Metabolism
1. FAO10
   ATP + 9 CoA + 7 FAD + 8 H2O + 8 NAD+ + Octadecenoate (n-C18:1) -> 9 Acetyl-CoA + AMP + 7 FADH2 + 8 H+ + 8 NADH + Diphosphate  (cytosol)
2. Fatty acid oxidation (octadecanoate) (FAO3)
   ATP + 9 CoA + 8 FAD + 8 H2O + 8 NAD+ + Octadecanoate (n-C18:0) -> 9 Acetyl-CoA + AMP + 8 FADH2 + 8 H+ + 8 NADH + Diphosphate  (cytosol)

Fructose and mannose metabolism
1. D Fructose 1 phosphate D glyceraldehyde 3 phosphate lyase (FBA2), EC 4.1.2.13
   D-Fructose 1-phosphate <-> Dihydroxyacetone phosphate + D-Glyceraldehyde  (cytosol)

Phosphate and sulfur
1. FmnRD dependent monooxygenase  methanesulfonate (FDMO_1)
   Methanesulfonate + O2 + Flavin mononucleotide reduced -> Formaldehyde + FMN + H+ + H2O + Sulfite  (cytosol)
   Genes: H3L93_RS11845

Membrane bioenergetics
1. FMN reductase  NADPH dependent (FMNRy)
   FMN + H+ + NADPH -> NADP+ + Flavin mononucleotide reduced  (cytosol)
   Genes: nfsA

Putative Transporters
1. 4-aminobutyrate/glutamate antiport (GLUABUTt7)
   4-Aminobutanoate [cytosol] + L-Glutamate [extracellular space] <-> L-Glutamate [cytosol] + 4-Aminobutanoate [extracellular space]
2. 3-phenylpropionate transport via proton symport, reversible (PPPNt2r)
   H+ [extracellular space] + Phenylpropanoate [extracellular space] <-> H+ [cytosol] + Phenylpropanoate [cytosol]
   Genes: WP_081446129.1

Glyoxylate Metabolism
1. Glyoxalate carboligase (GLXCL), EC 4.1.1.47
   2 Glyoxylate + H+ -> 2-Hydroxy-3-oxopropanoate + CO2  (cytosol)
2. Glycerate kinase (GLYCK), EC 2.7.1.31
   ATP + (R)-Glycerate -> 3-Phospho-D-glycerate + ADP + H+  (cytosol)
   Genes: H3L93_RS07295

Glyoxylate and dicarboxylate metabolism
1. Glycolate oxidase (GLYCTO1), EC 1.1.3.15
   Glycolate + O2 -> Glyoxylate + Hydrogen peroxide  (cytosol)
   Genes: H3L93_RS05575

Glutathione metabolism
1. Glutathione hydralase (periplasmic) (GTHRDH_syn), EC 3.4.19, 3.4.19.13
   Reduced glutathione + H2O -> Cys-Gly + L-Glutamate  (cytosol)

Nucleotide Metabolism
1. 5-Methylcytosine aminohydrolase (MCSNAH), EC 3.5.4.1
   H+ + H2O + 5-Methylcytosine <-> Ammonium + Thymine  (cytosol)
   Genes: tadA

Polyprenyl Metabolism
1. 2C-methyl-D-erythritol 2,4 cyclodiphosphate dehydratase (MECDPDH)
   2-C-methyl-D-erythritol 2,4-cyclodiphosphate + H+ -> 1-hydroxy-2-methyl-2-(E)-butenyl 4-diphosphate + H2O  (cytosol)
   Genes: ispG

Vitamins and Cofactor Biosynthesis
1. 2C-methyl-D-erythritol 2,4 cyclodiphosphate dehydratase (MECDPDH4)
   2-C-methyl-D-erythritol 2,4-cyclodiphosphate + H+ + Ferredoxin (reduced form 4:2) -> 1-hydroxy-2-methyl-2-(E)-butenyl 4-diphosphate + H2O + Ferredoxin (oxidized form 4:2)  (cytosol)
   Genes: ispG
2. Phosphopantothenate-cysteine ligase (PPNCL), EC 6.3.2.5
   D-4'-Phosphopantothenate + CTP + L-Cysteine -> N-((R)-4-Phosphopantothenoyl)-L-cysteine + CDP + H+ + Phosphate  (cytosol)
   Genes: WP_003795535.1 or coaBC

Inositol phosphate metabolism
1. Myo Inositol 1 phosphate synthase (MI1PS), EC 5.5.1.4
   D-Glucose 6-phosphate -> 1D-myo-Inositol 1-phosphate  (cytosol)

Sulfur metabolism
1. Metanesulfonate reductase  NADPH2 (MSULR), EC 1.8.2.2
   3 H2O + 3 NADP+ + Methanethiol <-> 4 H+ + Methanesulfonate + 3 NADPH  (cytosol)

Respiratory chain
1. NADPHQR
   H+ + NADPH + Menaquinone 6 -> NADP+ + Menaquinol 6  (cytosol)
   Genes: H3L93_RS02465

NAD Metabolism
1. Nicotinate-mononucleotide adenylyltransferase (NADS2), EC 6.3.5.1
   ATP + Deamino-NAD+ + L-Glutamine + H2O -> AMP + L-Glutamate + H+ + NAD+ + Diphosphate  (cytosol)
   Genes: nadE

Other
1. Ammomnium proton dissociation (NH3c)
   H+ + Ammonia <-> Ammonium  (cytosol)
   Genes: none (spontaneous)

Biomass and maintenance functions
1. Nucleoside-triphosphatase (ATP) (NTP1), EC 3.6.4.9
   ATP + H2O -> ADP + H+ + Phosphate  (cytosol)
   Genes: rsgA or WP_003795457.1 or hscA
2. ATP maintenance requirement (ATPM), EC 3.6.1.15, 3.6.1.3, 3.6.1.5
   ATP + H2O -> ADP + H+ + Phosphate  (cytosol)
   Genes: none (spontaneous)

Gluconeogenesis
1. Pyruvate dehydrogenase (lipoamide) (PDHa), EC 1.2.4.1
   H+ + Pyruvate + Lipoamide -> CO2 + S-Acetyldihydrolipoamide  (cytosol)
   Genes: aceE or H3L93_RS02085
2. Pyruvate dehydrogenase (dihydrolipoamide) reversible (PDHbr), EC 2.3.1.12
   CoA + S-Acetyldihydrolipoamide <-> Acetyl-CoA + Dihydrolipoamide  (cytosol)
   Genes: aceF

Respiration
1. Polyphosphate kinase (PPK2r)
   ATP + Diphosphate -> ADP + Inorganic triphosphate  (cytosol)
   Genes: ppk1 or ppk2
2. Polyphosphate kinase (PPKr)
   ATP + Phosphate -> ADP + Diphosphate  (cytosol)
   Genes: ppk2

Vitamin B6 metabolism
1. Pyridoxine oxidase (PYDXNO), EC 1.4.3.5
   O2 + Pyridoxine -> Hydrogen peroxide + Pyridoxal  (cytosol)
   Genes: pdxH

Pyridoxine Metabolism
1. Pyridoxal oxidase (PYDXO), EC 1.4.3.5
   2 Hydrogen peroxide + Pyridoxamine -> 2 H2O + Ammonium + 0.5 O2 + Pyridoxal  (cytosol)
   Genes: pdxH

Pentose and glucuronate interconversions
1. Ribitol transport in via proton symporter (Rbtt2)
   H+ [extracellular space] + Ribitol [extracellular space] -> H+ [cytosol] + Ribitol [cytosol]
2. Ribitol dehydrogenase (RBTDG), EC 1.1.1.56
   NAD+ + Ribitol <-> H+ + NADH + D-Ribulose  (cytosol)
   Genes: WP_003794805.1

Glycine, serine and threonine metabolism
1. SER AL (SER_AL), EC 4.3.1.19
   L-Serine -> H+ + Pyruvate + Ammonia  (cytosol)
   Genes: ilvA

Oxidoreduction of electron transfer metabolites
1. Succinyl-coA reductase (NADPH) (SSCOARy), EC 1.2.1.76
   H+ + NADPH + Succinyl-CoA <-> CoA + NADP+ + Succinic semialdehyde  (cytosol)

FUM transport
1. Succinate:fumarate antiporter (SUCFUMt)
   Succinate [cytosol] + Fumarate [extracellular space] <-> Fumarate [cytosol] + Succinate [extracellular space]
   Genes: H3L93_RS09285

Cofactor and Prosthetic Group Metabolism
1. Hydrogen peroxide reductase (thioredoxin) (THIORDXi), EC 1.11.1.16
   Hydrogen peroxide + Reduced thioredoxin -> 2 H2O + Oxidized thioredoxin  (cytosol)
   Genes: trxA and H3L93_RS08600

Amino acids and related molecules
1. Tryptophanase  L cysteine (TRPAS1), EC 4.4.1.1, 4.4.1.28, 4.4.1.8
   L-Cysteine + H2O -> H+ + Hydrogen sulfide + Ammonium + Pyruvate  (cytosol)
   Genes: H3L93_RS01670

Tryptophan metabolism
1. Tryptophan transaminase (TRPTA), EC 2.6.1.27
   2-Oxoglutarate + L-Tryptophan <-> L-Glutamate + Indolepyruvate  (cytosol)
   Genes: H3L93_RS05620